AGORA2 Salmonella enterica subsp enterica serovar Enteritidis str 638970 15: genome-scale metabolic model of Salmonella enterica subsp enterica serovar Enteritidis str 638970 15 (version 2.01)
AGORA2 reconstructs the metabolism of human-associated microbes: drafts from KBase/ModelSEED refined with the DEMETER pipeline (Heinken et al. 2023, PMID 36658342).

The model has 1881 reactions, 1537 metabolites and 947 genes. Metabolites by compartment: cytosol 1161, extracellular space 188, periplasm 188.

Subsystems (reactions, genes):
- Transport, periplasmatic: 405, 0
- Exchange/demand reaction: 206, 101
- Glycerophospholipid metabolism: 189, 26
- Fatty acid synthesis: 127, 8
- Nucleotide interconversion: 75, 42
- Vitamin B12 metabolism: 36, 28
- Glycolysis/gluconeogenesis: 35, 38
- Cell wall biosynthesis: 35, 23
- Arginine and proline metabolism: 33, 32
- Valine, leucine, and isoleucine metabolism: 31, 33
- Reactions with no subsystem: 31, 17
- Lipopolysaccharide biosynthesis: 30, 24
- Pentose phosphate pathway: 28, 30
- Pyruvate metabolism: 24, 33
- Ubiquinone and other terpenoid-quinone biosynthesis: 23, 18
- Folate metabolism: 23, 18
- Pyrimidine synthesis: 23, 17
- Citric acid cycle: 22, 33
- Methionine and cysteine metabolism: 20, 22
- Starch and sucrose metabolism: 20, 13
- Fructose and mannose metabolism: 19, 20
- Peptide metabolism: 18, 7
- Glycine, serine, alanine, and threonine metabolism: 18, 24
- NAD metabolism: 18, 17
- Biotin metabolism: 17, 9
- Histidine metabolism: 17, 15
- Pentose and glucuronate interconversions: 16, 18
- Aminosugar metabolism: 16, 15
- Lysine metabolism: 15, 12
- Terpenoid backbone biosynthesis: 15, 9
- Tyrosine metabolism: 14, 17
- Vitamin B6 metabolism: 14, 15
- Purine catabolism: 13, 12
- Purine synthesis: 13, 12
- Thiamine metabolism: 13, 14
- Vitamin B2 metabolism: 13, 14
- CoA synthesis: 12, 11
- Pyrimidine catabolism: 12, 8
- Propanoate metabolism: 11, 17
- Drug metabolism: 11, 2
- Phenylalanine metabolism: 11, 21
- Glyoxylate and dicarboxylate metabolism: 11, 21
- Butanoate metabolism: 10, 10
- Fatty acid oxidation: 10, 7
- Alanine and aspartate metabolism: 10, 17
- Glutamate metabolism: 9, 13
- Tryptophan metabolism: 9, 12
- Heme synthesis: 9, 8
- Galactose metabolism: 9, 10
- Glutathione metabolism: 8, 12
- Urea cycle: 7, 10
- Ascorbate and aldarate metabolism: 6, 4
- Sulfur metabolism: 6, 8
- Unassigned: 6, 11
- Others: 5, 6
- Beta-alanine metabolism: 4, 3
- Nucleotide salvage pathway: 4, 4
- Cholesterol metabolism: 4, 3
- Tetrahydrobiopterin metabolism: 3, 2
- Plant polysaccharide degradation: 3, 1
- Inositol phosphate metabolism: 3, 1
- Nitrogen metabolism: 3, 2
- ROS detoxification: 3, 7
- Biosynthesis of siderophore group nonribosomal peptides: 2, 2
- Nucleotide sugar metabolism: 2, 5
- tRNA Charging: 2, 2
- Carbon fixation pathways in prokaryotes: 1, 2
- Phosphonate and phosphinate metabolism: 1, 1
- Aminobenzoate degradation: 1, 2
- Transport, extracellular: 1, 0
- Miscellaneous: 1, 2
- Squalene and cholesterol synthesis: 1, 1
- Aminophosphonate metabolism: 1, 1
- Oxidative phosphorylation: 1, 1
- Lipoate metabolism: 1, 2
- Selenoamino acid metabolism: 1, 1
- Naphthalene degradation: 1, 1